Thiamine metabolism in an organism or community that the file does not name
Subsystem of model_Formicicum_BIT2 (pg42876/Formicicum_project), a genome-scale metabolic model of an organism or community that the file does not name. It holds 4 reactions and 2 genes.
The model file names no subsystems; reactions are grouped by the subsystem or pathway that their identifiers have in BiGG, VMH, KEGG or MetaCyc, so a group may be only a fragment of its pathway.

- S-Adenosyl-L-methionine + 5-amino-1-(5-phospho-D-ribosyl)imidazole => Formate + 2-Methyl-4-amino-5-hydroxymethylpyrimidine diphosphate + Deoxyadenosine + L-Methionine + Carbon monoxide in the cytosol. air_c + amet_c → 2mahmp_c + dad_2_c + for_c + met__L_c + co_c, encoded by EKF87134 or EKF87075.
- S-Adenosyl-L-methionine + 5-amino-1-(5-phospho-D-ribosyl)imidazole => Formate + 5'-Deoxyadenosine + 2-Methyl-4-amino-5-hydroxymethylpyrimidine diphosphate + L-Methionine + Carbon monoxide in the cytosol. air_c + amet_c → 2mahmp_c + dad_5_c + for_c + met__L_c + co_c, encoded by EKF87134 or EKF87075.
- L-Cysteine + Pyruvate + Glyceraldehyde 3-phosphate + Glycine => L-Alanine + H2O + CO2 + Phosphate + 4-Methyl-5-(2-hydroxyethyl)-thiazole in the cytosol. cys__L_c + g3p_c + gly_c + pyr_c → 4mhetz_c + ala__L_c + co2_c + h2o_c + pi_c, no gene assigned.
- 2 H+ + 5-amino-1-(5-phospho-D-ribosyl)imidazole => 4-Amino-5-hydroxymethyl-2-methylpyrimidine + Phosphate + Glycolaldehyde in the cytosol. air_c + 2.0 h_c → 4ahmmp_c + gcald_c + pi_c, encoded by EKF87134 or EKF87075.